Glutathione metabolism in Methanosphaera stadtmanae DSM 3091
Subsystem of KBase model GCF_000012545.1, a genome-scale metabolic model of Methanosphaera stadtmanae DSM 3091. It holds 3 reactions and 2 genes.
The model file names no subsystems; reactions are grouped by the subsystem or pathway that their identifiers have in BiGG, VMH, KEGG or MetaCyc, so a group may be only a fragment of its pathway.

1. L-cysteinylglycine dipeptidase (rxn00650_c0), EC 3.4.11.1, 3.4.11.2, 3.4.11.23
   H2O + Cys-Gly <=> Glycine + L-Cysteine  (cytosol)
   Genes: MSP_RS07450
   KEGG R00899

2. L-Glutamate:L-cysteine gamma-ligase (ADP-forming) (rxn00646_c0), EC 6.3.2.2
   ATP + L-Glutamate + L-Cysteine => ADP + Phosphate + H+ + gamma-Glutamylcysteine  (cytosol)
   Genes: gshAB
   KEGG R00894

3. glutathione gamma-glutamylaminopeptidase (rxn00350_c0), EC 2.3.2.2, 3.4.19.13
   L-Glutamate + Cys-Gly => H2O + GSH  (cytosol)
   KEGG R00494